FOLATE METABOLISM in an organism or community that the file does not name
Subsystem of iCHO2291_ec (LewisLabUCSD/iCHO3K), a genome-scale metabolic model of an organism or community that the file does not name. It holds 60 reactions and 13 genes.

- 2 proton + 5-Formiminotetrahydrofolate → Ammonium + 5,10-Methenyltetrahydrofolate in the cytoplasm. formimidoyltransferase cyclodeaminase (EC 4.3.1.4), encoded by 100754097.
- H2O + 5,10-Methenyltetrahydrofolate → 10-Formyltetrahydrofolate + proton in the cytoplasm. methenyltetrahydrofolate cyclohydrolase (EC 3.5.4.9), encoded by 100763862.
- 10-Formyltetrahydrofolate + 4 ATP(4-) + 4 L-glutamate(1-) → 10-formyltetrahydrofolate-[Glu](5) + 4 proton + 4 ADP(3-) + 4 hydrogenphosphate in the cytoplasm. folylpolyglutamate synthetase (10fthf) (EC 6.3.2.17), encoded by 100689022.
- 10-formyltetrahydrofolate-[Glu](5) + ATP(4-) + L-glutamate(1-) → 10-formyltetrahydrofolate-[Glu](6) + proton + ADP(3-) + hydrogenphosphate in the cytoplasm. folylpolyglutamate synthetase (10fthf) (EC 6.3.2.17), encoded by 100689022.
- 10-formyltetrahydrofolate-[Glu](6) + ATP(4-) + L-glutamate(1-) → 10-formyltetrahydrofolate-[Glu](7) + proton + ADP(3-) + hydrogenphosphate in the cytoplasm. folylpolyglutamate synthetase (10fthf) (EC 6.3.2.17), encoded by 100689022.
- 10-Formyltetrahydrofolate + H2O + NADP(-3) → proton + NADPH(-4) + CO2 + 5,6,7,8-Tetrahydrofolate in the cytoplasm. formyltetrahydrofolate dehydrogenase (EC 1.5.1.6), encoded by 100762089.
- proton + NADPH(-4) + 7,8-Dihydrofolate ⇌ NADP(-3) + 5,6,7,8-Tetrahydrofolate in the cytoplasm. dihydrofolate reductase (EC 1.5.1.3), encoded by 100689028.
- NADP(-3) + 5,10-Methylenetetrahydrofolate ⇌ NADPH(-4) + 5,10-Methenyltetrahydrofolate in the cytoplasm. methylenetetrahydrofolate dehydrogenase (NADP) (EC 1.5.1.5), encoded by 100763862.
- NAD(1-) + 5,10-Methylenetetrahydrofolate ⇌ NADH(2-) + 5,10-Methenyltetrahydrofolate in the cytoplasm. methylenetetrahydrofolate dehydrogenase (NAD) (EC 1.5.1.5), encoded by (100770086) or (100767336) or (100760811).
- NAD(1-) + 7,8-Dihydrofolate ⇌ NADH(2-) + Folate in the cytoplasm. dihydrofolate reductase (EC 1.5.1.3), no gene assigned.
- NADPH(-4) + Folate → NADP(-3) + 7,8-Dihydrofolate in the cytoplasm. folate reductase (EC 1.5.1.3), encoded by 100689028.
- 4 ATP(4-) + 4 L-glutamate(1-) + 7,8-Dihydrofolate → 4 proton + 4 ADP(3-) + 4 hydrogenphosphate + pentaglutamyl folate (DHF) in the cytoplasm. folylpolyglutamate synthetase (DHF) (EC 6.3.2.17), encoded by 100689022.
- ATP(4-) + L-glutamate(1-) + pentaglutamyl folate (DHF) → proton + ADP(3-) + hydrogenphosphate + hexaglutamyl folate (DHF) in the cytoplasm. folylpolyglutamate synthetase (DHF) (EC 6.3.2.17), encoded by 100689022.
- ATP(4-) + L-glutamate(1-) + hexaglutamyl folate (DHF) → proton + ADP(3-) + hydrogenphosphate + heptaglutamyl folate (DHF) in the cytoplasm. folylpolyglutamate synthetase (DHF) (EC 6.3.2.17), encoded by 100689022.
- NAD(1-) + 5-Methyltetrahydrofolate ⇌ 2 proton + NADH(2-) + 5,10-Methylenetetrahydrofolate in the cytoplasm. 5,10-methylenetetrahydrofolatereductase (NADH) (EC 1.5.1.20), encoded by 100774930.
- 2 proton + NADPH(-4) + 5,10-Methylenetetrahydrofolate → NADP(-3) + 5-Methyltetrahydrofolate in the cytoplasm. 5,10-methylenetetrahydrofolatereductase (NADPH) (EC 1.5.1.20), encoded by 100774930.
- 4 ATP(4-) + 4 L-glutamate(1-) + 5,6,7,8-Tetrahydrofolate → 4 proton + 4 ADP(3-) + 4 hydrogenphosphate + pentaglutamyl folate (THF) in the cytoplasm. folylpolyglutamate synthetase (EC 6.3.2.17), encoded by 100689022.
- ATP(4-) + L-glutamate(1-) + pentaglutamyl folate (THF) → proton + ADP(3-) + hydrogenphosphate + hexaglutamyl folate (THF) in the cytoplasm. folylpolyglutamate synthetase (EC 6.3.2.17), encoded by 100689022.
- ATP(4-) + L-glutamate(1-) + hexaglutamyl folate (THF) → proton + ADP(3-) + hydrogenphosphate + heptaglutamyl folate (THF) in the cytoplasm. folylpolyglutamate synthetase (EC 6.3.2.17), encoded by 100689022.
- ATP(4-) + 5,6,7,8-Tetrahydrofolate + Formate → 10-Formyltetrahydrofolate + ADP(3-) + hydrogenphosphate in the cytoplasm. Formate-tetrahydrofolate ligase (EC 6.3.4.3), encoded by 100763862.
- 6 H2O + 6 ATP(4-) + 6 L-glutamate(1-) + 5,6,7,8-Tetrahydrofolate → 6 proton + 6 ADP(3-) + 6 hydrogenphosphate + THF-hexaglutamate in the cytoplasm. folylpolyglutamyl synthetase (EC 6.3.2.17), no gene assigned.
- THF-hexaglutamate → 6 L-glutamate(1-) + 5,6,7,8-Tetrahydrofolate in the cytoplasm. gamma-glutamyl hydrolase (EC 3.4.19.9), encoded by 100751581.
- ATP(4-) + 5-formyltetrahydrofolate(2-) → ADP(3-) + hydrogenphosphate + 5,10-Methenyltetrahydrofolate in the cytoplasm. 5-formethyltetrahydrofolate cyclo-ligase (EC 6.3.3.2), encoded by 100758328.
- H2O + 10-formyltetrahydrofolate-[Glu](7) → L-glutamate(1-) + 10-formyltetrahydrofolate-[Glu](6) in the extracellular. Gamma-glutamyl hydrolase (10FTHF7GLU), extracellular (EC 3.4.19.9), encoded by 100751581.
- H2O + 10-formyltetrahydrofolate-[Glu](6) → L-glutamate(1-) + 10-formyltetrahydrofolate-[Glu](5) in the extracellular. Gamma-glutamyl hydrolase (10FTHF6GLU), extracellular (EC 3.4.19.9), encoded by 100751581.
- 4 H2O + 10-formyltetrahydrofolate-[Glu](5) → 4 L-glutamate(1-) + 10-Formyltetrahydrofolate in the extracellular. Gamma-glutamyl hydrolase (10FTHF5GLU), extracellular (EC 3.4.19.9), encoded by 100751581.
- 10-formyltetrahydrofolate-[Glu](7) + H2O → 10-formyltetrahydrofolate-[Glu](6) + L-glutamate(1-) in the lysosome. Gamma-glutamyl hydrolase (10FTHF7GLU), lysosomal (EC 3.4.19.9), encoded by 100751581.
- 10-formyltetrahydrofolate-[Glu](6) + H2O → 10-formyltetrahydrofolate-[Glu](5) + L-glutamate(1-) in the lysosome. Gamma-glutamyl hydrolase (10FTHF6GLU), lysosomal (EC 3.4.19.9), encoded by 100751581.
- 10-formyltetrahydrofolate-[Glu](5) + 4 H2O → 10-Formyltetrahydrofolate + 4 L-glutamate(1-) in the lysosome. Gamma-glutamyl hydrolase (10FTHF5GLU), lysosomal (EC 3.4.19.9), encoded by 100751581.
- H2O + heptaglutamyl folate (DHF) → L-glutamate(1-) + hexaglutamyl folate (DHF) in the extracellular. Gamma-glutamyl hydrolase (7DHF), extracellular (EC 3.4.19.9), encoded by 100751581.
- H2O + hexaglutamyl folate (DHF) → L-glutamate(1-) + pentaglutamyl folate (DHF) in the extracellular. Gamma-glutamyl hydrolase (6DHF), extracellular (EC 3.4.19.9), encoded by 100751581.
- 4 H2O + pentaglutamyl folate (DHF) → 4 L-glutamate(1-) + 7,8-Dihydrofolate in the extracellular. Gamma-glutamyl hydrolase (5DHF), extracellular (EC 3.4.19.9), encoded by 100751581.
- H2O + heptaglutamyl folate (DHF) → hexaglutamyl folate (DHF) + L-glutamate(1-) in the lysosome. Gamma-glutamyl hydrolase (7DHF), lysosomal (EC 3.4.19.9), encoded by 100751581.
- H2O + hexaglutamyl folate (DHF) → L-glutamate(1-) + pentaglutamyl folate (DHF) in the lysosome. Gamma-glutamyl hydrolase (6DHF), lysosomal (EC 3.4.19.9), encoded by 100751581.
- 4 H2O + pentaglutamyl folate (DHF) → 7,8-Dihydrofolate + 4 L-glutamate(1-) in the lysosome. Gamma-glutamyl hydrolase (5DHF), lysosomal (EC 3.4.19.9), encoded by 100751581.
- H2O + heptaglutamyl folate (THF) → L-glutamate(1-) + hexaglutamyl folate (THF) in the extracellular. Gamma-glutamyl hydrolase (7THF), extracellular (EC 3.4.19.9), encoded by 100751581.
- H2O + hexaglutamyl folate (THF) → L-glutamate(1-) + pentaglutamyl folate (THF) in the extracellular. Gamma-glutamyl hydrolase (6THF), extracellular (EC 3.4.19.9), encoded by 100751581.
- 4 H2O + pentaglutamyl folate (THF) → 4 L-glutamate(1-) + 5,6,7,8-Tetrahydrofolate in the extracellular. Gamma-glutamyl hydrolase (5THF), extracellular (EC 3.4.19.9), encoded by 100751581.
- H2O + heptaglutamyl folate (THF) → hexaglutamyl folate (THF) + L-glutamate(1-) in the lysosome. Gamma-glutamyl hydrolase (7THF), lysosomal (EC 3.4.19.9), encoded by 100751581.
- H2O + hexaglutamyl folate (THF) → pentaglutamyl folate (THF) + L-glutamate(1-) in the lysosome. Gamma-glutamyl hydrolase (6THF), lysosomal (EC 3.4.19.9), encoded by 100751581.
- 4 H2O + pentaglutamyl folate (THF) → 4 L-glutamate(1-) + 5,6,7,8-Tetrahydrofolate in the lysosome. Gamma-glutamyl hydrolase (5THF), lysosomal (EC 3.4.19.9), encoded by 100751581.
- L-glutamate(1-) + pentaglutamyl folate (THF) + ATP(4-) → proton + hexaglutamyl folate (THF) + ADP(3-) + hydrogenphosphate in the mitochondrion. folylpolyglutamate synthetase, mitochondrial (EC 6.3.2.17), encoded by 100689022.
- L-glutamate(1-) + hexaglutamyl folate (THF) + ATP(4-) → proton + heptaglutamyl folate (THF) + ADP(3-) + hydrogenphosphate in the mitochondrion. folylpolyglutamate synthetase, mitochondrial (EC 6.3.2.17), encoded by 100689022.
- 4 L-glutamate(1-) + 4 ATP(4-) + 7,8-Dihydrofolate → 4 proton + 4 ADP(3-) + 4 hydrogenphosphate + pentaglutamyl folate (DHF) in the mitochondrion. folylpolyglutamate synthetase (DHF), mitochondrial (EC 6.3.2.17), encoded by 100689022.
- L-glutamate(1-) + ATP(4-) + pentaglutamyl folate (DHF) → proton + hexaglutamyl folate (DHF) + ADP(3-) + hydrogenphosphate in the mitochondrion. folylpolyglutamate synthetase (DHF), mitochondrial (EC 6.3.2.17), encoded by 100689022.
- L-glutamate(1-) + hexaglutamyl folate (DHF) + ATP(4-) → proton + heptaglutamyl folate (DHF) + ADP(3-) + hydrogenphosphate in the mitochondrion. folylpolyglutamate synthetase (DHF), mitochondrial (EC 6.3.2.17), encoded by 100689022.
- 10-Formyltetrahydrofolate + 4 L-glutamate(1-) + 4 ATP(4-) → 10-formyltetrahydrofolate-[Glu](5) + 4 proton + 4 ADP(3-) + 4 hydrogenphosphate in the mitochondrion. folylpolyglutamate synthetase (10fthf), mitochondrial (EC 6.3.2.17), encoded by 100689022.
- 10-formyltetrahydrofolate-[Glu](5) + L-glutamate(1-) + ATP(4-) → 10-formyltetrahydrofolate-[Glu](6) + proton + ADP(3-) + hydrogenphosphate in the mitochondrion. folylpolyglutamate synthetase (10fthf), mitochondrial (EC 6.3.2.17), encoded by 100689022.
- 10-formyltetrahydrofolate-[Glu](6) + L-glutamate(1-) + ATP(4-) → 10-formyltetrahydrofolate-[Glu](7) + proton + ADP(3-) + hydrogenphosphate in the mitochondrion. folylpolyglutamate synthetase (10fthf), mitochondrial (EC 6.3.2.17), encoded by 100689022.
- 4 L-glutamate(1-) + 4 ATP(4-) + 5,6,7,8-Tetrahydrofolate → 4 proton + pentaglutamyl folate (THF) + 4 ADP(3-) + 4 hydrogenphosphate in the mitochondrion. folylpolyglutamate synthetase, mitochondrial (EC 6.3.2.17), encoded by 100689022.
- ATP(4-) + Formate + 5,6,7,8-Tetrahydrofolate → 10-Formyltetrahydrofolate + ADP(3-) + hydrogenphosphate in the mitochondrion. formate-tetrahydrofolate ligase, mitochondrial (EC 6.3.4.3), encoded by 100767336.
- 10-Formyltetrahydrofolate + H2O + NADP(-3) → proton + NADPH(-4) + CO2 + 5,6,7,8-Tetrahydrofolate in the mitochondrion. formyltetrahydrofolate dehydrogenase, mitochondrial (EC 1.5.1.6), encoded by 100772371.
- NADP(-3) + 5,10-Methylenetetrahydrofolate ⇌ NADPH(-4) + 5,10-Methenyltetrahydrofolate in the mitochondrion. methylenetetrahydrofolate dehydrogenase (NADP), mitochondrial (EC 1.5.1.5), encoded by (100767336) or (100770086).
- H2O + 5,10-Methenyltetrahydrofolate → 10-Formyltetrahydrofolate + proton in the mitochondrion. methenyltetrahydrifikate cyclohydrolase, mitochondrial (EC 3.5.4.9), encoded by (100770086) or (100767336) or (100760811).
- NAD(1-) + 5,10-Methylenetetrahydrofolate ⇌ NADH(2-) + 5,10-Methenyltetrahydrofolate in the mitochondrion. methylenetetrahydrofolate dehydrogenase (NAD), mitochondrial (EC 1.5.1.5), encoded by 100770086.
- H2O + 5,10-Methenyltetrahydrofolate → proton + 5-formyltetrahydrofolate(2-) in the mitochondrion. Tetrahydrofolate Aminomethyltransferase (EC 2.1.2.10), encoded by 100763091.
- ATP(4-) + 5-formyltetrahydrofolate(2-) → ADP(3-) + hydrogenphosphate + 5,10-Methenyltetrahydrofolate in the mitochondrion. 5 formethyltetrahydrofolate cyclo ligase (mitochondrial) (EC 6.3.3.2), encoded by 100758328.
- proton + NADH(2-) + 7,8-Dihydrofolate ⇌ NAD(1-) + 5,6,7,8-Tetrahydrofolate in the mitochondrion. dihydrofolate reductase, NAD (EC 1.5.1.3), no gene assigned.
- proton + NADPH(-4) + 7,8-Dihydrofolate ⇌ NADP(-3) + 5,6,7,8-Tetrahydrofolate in the mitochondrion. dihydrofolate reductase, mitochondrial (EC 1.5.1.3), encoded by 100689028.
- NADPH(-4) + Folate → NADP(-3) + 7,8-Dihydrofolate in the mitochondrion. dihydrofolate reductase (mitochondrial) (EC 1.5.1.3), encoded by 100689028.